# Cardiolipin Biosynthesis CL(i-14:0/i-16:0/19:0/21:0) (SMP0516865)

Organism: Mus musculus
Category: Metabolite Pathway / Metabolic

## Description
Cardiolipin (CL) is an important component of the inner mitochondrial membrane where it constitutes about 20% of the total lipid composition. It is essential for the optimal function of numerous enzymes that are involved in mitochondrial energy metabolism (Wikipedia). Cardiolipin biosynthesis occurs mainly in the mitochondria, but there also exists an alternative synthesis route for CDP-diacylglycerol that takes place in the endoplasmic reticulum. This second route may supplement this pathway. All membrane-localized enzymes are coloured dark green in the image. First, dihydroxyacetone phosphate (or glycerone phosphate) from glycolysis is used by the cytosolic enzyme glycerol-3-phosphate dehydrogenase [NAD(+)] to synthesize sn-glycerol 3-phosphate. Second, the mitochondrial outer membrane enzyme glycerol-3-phosphate acyltransferase esterifies an acyl-group to the sn-1 position of sn-glycerol 3-phosphate to form 1-acyl-sn-glycerol 3-phosphate (lysophosphatidic acid or LPA). Third, the enzyme 1-acyl-sn-glycerol-3-phosphate acyltransferase converts LPA into phosphatidic acid (PA or 1,2-diacyl-sn-glycerol 3-phosphate) by esterifying an acyl-group to the sn-2 position of the glycerol backbone. PA is then transferred to the inner mitochondrial membrane to continue cardiolipin synthesis. Fourth, magnesium-dependent phosphatidate cytidylyltransferase catalyzes the conversion of PA into CDP-diacylglycerol. Fifth, CDP-diacylglycerol--glycerol-3-phosphate 3-phosphatidyltransferase synthesizes phosphatidylglycerophosphate (PGP). Sixth, phosphatidylglycerophosphatase and protein-tyrosine phosphatase dephosphorylates PGP to form phosphatidylglycerol (PG). Last, cardiolipin synthase catalyzes the synthesis of cardiolipin by transferring a phosphatidyl group from a second CDP-diacylglycerol to PG. It requires a divalent metal cation cofactor.

## References
PMID 3027100, PMID 3755721, PMID 3015943, PMID 1721057, PMID 16682971, PMID 16141072